E. coli iJR904 (bioasp/meneco-pp): Murein Biosynthesis
Organism: an organism or community that the file does not name
13 reactions.
The model file names no subsystems; reactions are grouped by the subsystem or pathway that their identifiers have in BiGG, VMH, KEGG or MetaCyc, so a group may be only a fragment of its pathway.

1. Murein polymerizing transglycosylase (MPTG)
   2 Undecaprenyl-diphospho-N-acetylmuramoyl-(N-acetylglucosamine)-L-ala-D-glu-meso-2,6-diaminopimeloyl-D-ala-D-ala [cytosol] -> 2 H+ [cytosol] + 2 Undecaprenyl diphosphate [cytosol] + Two linked disacharide pentapeptide murein units (uncrosslinked, middle of chain) [periplasm]

2. Murein crosslinking transpeptidase 1A:(A2pm->D-ala) (periplasm) (MCTP1App)
   Two linked disacharide pentapeptide murein units (uncrosslinked, middle of chain) -> Two disacharide linked murein units, pentapeptide crosslinked tetrapeptide (A2pm->D-ala) (middle of chain) + ala-D  (periplasm)

3. Murein D,D-carboxypeptidase (murein5px4p) (periplasm) (MDDCP1pp), EC 3.4.16.4
   H2O + Two disacharide linked murein units, pentapeptide crosslinked tetrapeptide (A2pm->D-ala) (middle of chain) -> Two disacharide linked murein units, tetrapeptide corsslinked tetrapeptide (A2pm->D-ala) (middle of chain) + ala-D  (periplasm)

4. Murein L,D-carboxypeptidase (murein5px4p) (periplasm) (MLDCP1App), EC 3.4.17.13
   H2O + Two disacharide linked murein units, pentapeptide crosslinked tetrapeptide (A2pm->D-ala) (middle of chain) -> D-Alanyl-D-alanine + Two disacharide linked murein units, tripeptide crosslinked tetrapeptide (A2pm->D-ala) (middle of chain)  (periplasm)

5. Murein crosslinking transpeptidase 1B:(A2pm->A2pm) (periplasm) (MCTP1Bpp)
   Two linked disacharide pentapeptide murein units (uncrosslinked, middle of chain) -> D-Alanyl-D-alanine + Two disacharide linked murein units, pentapeptide corsslinked tripeptide (A2pm->A2pm) (middle of chain)  (periplasm)

6. Murein L,D-carboxypeptidase (murein5px3p) (periplasm) (MLDCP3App), EC 3.4.17.13
   H2O + Two disacharide linked murein units, pentapeptide corsslinked tripeptide (A2pm->A2pm) (middle of chain) -> D-Alanyl-D-alanine + Two disacharide linked murein units, tripeptide crosslinked tripeptide (A2pm->A2pm) (middle of chain)  (periplasm)

7. Murein D,D-carboxypeptidase (murein5p5p) (periplasm) (MDDCP3pp), EC 3.4.16.4
   H2O + Two linked disacharide pentapeptide murein units (uncrosslinked, middle of chain) -> Two linked disacharide pentapeptide and tetrapeptide murein units (uncrosslinked, middle of chain) + ala-D  (periplasm)

8. Murein L,D-carboxypeptidase (murein5p5p) (periplasm) (MLDCP2App), EC 3.4.17.13
   H2O + Two linked disacharide pentapeptide murein units (uncrosslinked, middle of chain) -> D-Alanyl-D-alanine + Two linked disacharide pentapeptide and tripeptide murein units (uncrosslinked, middle of chain)  (periplasm)

9. Murein D,D-carboxypeptidase (murein5p3p) (periplasm) (MDDCP5pp), EC 3.4.16.4
   H2O + Two linked disacharide pentapeptide and tripeptide murein units (uncrosslinked, middle of chain) -> Two linked disacharide tetrapeptide and tripeptide murein units (uncrosslinked, middle of chain) + ala-D  (periplasm)

10. Murein L,D-carboxypeptidase (murein4p3p) (periplasm) (MLDCP2Bpp), EC 3.4.17.13
   H2O + Two linked disacharide tetrapeptide and tripeptide murein units (uncrosslinked, middle of chain) -> Two linked disacharide tripeptide murein units (uncrosslinked, middle of chain) + ala-D  (periplasm)

11. Murein polymerizing transglycosylase 2 (three linked units) (MPTG2)
   Undecaprenyl-diphospho-N-acetylmuramoyl-(N-acetylglucosamine)-L-ala-D-glu-meso-2,6-diaminopimeloyl-D-ala-D-ala [cytosol] + Two linked disacharide pentapeptide murein units (uncrosslinked, middle of chain) [periplasm] -> Three linked disacharide pentapeptide murein units (uncrosslinked, middle of chain) [periplasm] + H+ [cytosol] + Undecaprenyl diphosphate [cytosol]

12. Murein crosslinking transpeptidase 1A:(A2pm->D-ala) (periplasm) (MCTP2App)
   Three linked disacharide pentapeptide murein units (uncrosslinked, middle of chain) -> Three disacharide linked murein units (pentapeptide crosslinked tetrapeptide (A2pm->D-ala) tetrapeptide corsslinked tetrapeptide (A2pm->D-ala)) (middle of chain) + 2 ala-D  (periplasm)

13. Murein D,D-carboxypeptidase (murein5px4px4p) (periplasm) (MDDCP2pp), EC 3.4.16.4
   H2O + Three disacharide linked murein units (pentapeptide crosslinked tetrapeptide (A2pm->D-ala) tetrapeptide corsslinked tetrapeptide (A2pm->D-ala)) (middle of chain) -> Three disacharide linked murein units (tetrapeptide crosslinked tetrapeptide (A2pm->D-ala) & tetrapeptide corsslinked tetrapeptide (A2pm->D-ala)) (middle of chain) + ala-D  (periplasm)